A KEGG organism pathway
Organism: Clostridium tetani E88 (Prokaryotes > Bacteria > Clostridia > Clostridium)
Genes are placed on KEGG's reference pathway by orthology. The organism may not use every step.

## Reactions
* (S)-3-Hydroxybutanoyl-CoA => Acetoacetyl-CoA. (S)-3-Hydroxybutanoyl-CoA + NADP+ <=> Acetoacetyl-CoA + NADPH + H+ (R01976, EC 1.1.1.157). Catalysed by 3-hydroxybutyryl-CoA dehydrogenase: CTC_02423.
* Acetoacetyl-CoA => Acetyl-CoA. 2 Acetyl-CoA <=> CoA + Acetoacetyl-CoA (R00238, EC 2.3.1.9). Catalysed by acetyl-CoA C-acetyltransferase: CTC_00312.

Name of this pathway: Benzoate degradation - Clostridium tetani E88
KEGG pathway ctc00362
Class: Metabolism > Xenobiotics biodegradation and metabolism
